Amino sugar and nucleotide sugar metabolism in an organism or community that the file does not name
Subsystem of TBhypo3815 (celawson87/reverseEcology), a genome-scale metabolic model of an organism or community that the file does not name. It holds 12 reactions and 13 genes.
The model file names no subsystems; reactions are grouped by the subsystem or pathway that their identifiers have in BiGG, VMH, KEGG or MetaCyc, so a group may be only a fragment of its pathway.

reaction | equation | compartment | EC | gene rule | PMID
Acetyl-CoA:D-glucosamine-1-phosphate N-acetyltransferase | Acetyl-CoA + D-Glucosamine1-phosphate -> CoA + H+ + N-Acetyl-D-glucosamine1-phosphate | cytosol | 2.3.1.157 | TBhypo3815_CDS_3311 and TBhypo3815_CDS_3311 | -
UTP:N-acetyl-alpha-D-glucosamine-1-phosphate uridylyltransferase | UTP + N-Acetyl-D-glucosamine1-phosphate <-> PPi + UDP-N-acetylglucosamine | cytosol | 2.7.7.23 | TBhypo3815_CDS_3311 and TBhypo3815_CDS_3311 | -
Phosphoenolpyruvate:UDP-N-acetyl-D-glucosamine | UDP-N-acetylglucosamine + Phosphoenolpyruvate <-> Phosphate + H+ + UDP-N-acetylglucosamine enolpyruvate | cytosol | 2.5.1.7 | TBhypo3815_CDS_3889 or TBhypo3815_CDS_4928 | -
UDP-N-acetylmuramate:NADP+ oxidoreductase | NADP + UDP-MurNAc <-> NADPH + H+ + UDP-N-acetylglucosamine enolpyruvate | cytosol | 1.1.1.158, 1.3.1.98 | TBhypo3815_CDS_4736 | -
UDP-N-acetyl-D-glucosamine 4-epimerase | UDP-N-acetylglucosamine <-> UDP-N-acetyl-D-galactosamine | cytosol | 5.1.3.2, 5.1.3.7 | TBhypo3815_CDS_3980 | -
UDP-N-acetyl-D-glucosamine 2-epimerase | H2O + UDP-N-acetylglucosamine -> UDP + N-Acetyl-D-mannosamine | cytosol | 3.2.1.183, 5.1.3.14 | TBhypo3815_CDS_3934 | -
N-Acetylneuraminate pyruvate-lyase (pyruvate-phosphorylating) | H2O + Phosphoenolpyruvate + N-Acetyl-D-mannosamine -> Phosphate + H+ + Neu5Ac | cytosol | 2.5.1.56, 4.1.3.19 | TBhypo3815_CDS_3933 or TBhypo3815_CDS_5070 | -
CTP:N-acylneuraminate cytidylyltransferase | CTP + Neu5Ac -> PPi + CMP-N-acetylneuraminate | cytosol | 2.7.7.43 | TBhypo3815_CDS_3936 | -
UDP-N-acetyl-D-glucosamine 2-epimerase | UDP-N-acetylglucosamine <-> UDP-N-acetyl-D-mannosamine | cytosol | 5.1.3.14 | TBhypo3815_CDS_3934 | -
D-Glucosamine 1-phosphate 1,6-phosphomutase | D-Glucosamine1-phosphate <-> D-Glucosamine phosphate | cytosol | 5.4.2.10 | TBhypo3815_CDS_4486 | -
D-Glucosamine-6-phosphate ketol-isomerase(deaminating) | H2O + D-Glucosamine phosphate -> NH3 + D-fructose-6-phosphate | cytosol | 3.5.99.6 | TBhypo3815_CDS_4886 or TBhypo3815_CDS_3786 | -
CDPglucose 4,6-hydro-lyase | CDP-glucose -> H2O + CDP-4-dehydro-6-deoxy-D-glucose | cytosol | 4.2.1.45 | TBhypo3815_CDS_5077 | -

Genes: TBhypo3815_CDS_3311, TBhypo3815_CDS_3889, TBhypo3815_CDS_4928, TBhypo3815_CDS_3933, TBhypo3815_CDS_5070, TBhypo3815_CDS_3980, TBhypo3815_CDS_4486, TBhypo3815_CDS_4886, TBhypo3815_CDS_3786, TBhypo3815_CDS_3934, TBhypo3815_CDS_5077, TBhypo3815_CDS_4736, TBhypo3815_CDS_3936